# Microbial metabolism in diverse environments - Oceanobacillus zhaokaii (part 1 of 2)
KEGG pathway ocn01120
Organism: Oceanobacillus zhaokaii (Prokaryotes > Bacteria > Bacilli > Oceanobacillus)
Projected from a reference pathway through KEGG orthologs, so not all of it need apply to this organism.
Class: Pathway map

[Pentose phosphate pathway (Pentose phosphate cycle) (module M00004, complete in this genome)]
Step 1: beta-D-Glucose 6-phosphate <=> D-Glucono-1,5-lactone 6-phosphate. beta-D-Glucose 6-phosphate + NADP+ <=> D-Glucono-1,5-lactone 6-phosphate + NADPH + H+ (R02736, EC 1.1.1.363, 1.1.1.49). Catalysed by glucose-6-phosphate 1-dehydrogenase: CUC15_01495, CUC15_17365. Alternatively: beta-D-Glucose 6-phosphate + NAD+ <=> D-Glucono-1,5-lactone 6-phosphate + NADH + H+ (R10907, EC 1.1.1.363). Catalysed by glucose-6-phosphate 1-dehydrogenase: CUC15_01495, CUC15_17365.
Step 2: D-Glucono-1,5-lactone 6-phosphate <=> 6-Phospho-D-gluconate. D-Glucono-1,5-lactone 6-phosphate + H2O <=> 6-Phospho-D-gluconate (R02035, EC 3.1.1.31). Catalysed by 6-phosphogluconolactonase: CUC15_15580.
Step 3: 6-Phospho-D-gluconate <=> D-Ribulose 5-phosphate. 6-Phospho-D-gluconate + NADP+ <=> D-Ribulose 5-phosphate + CO2 + NADPH + H+ (R01528, EC 1.1.1.44). Catalysed by 6-phosphogluconate dehydrogenase: CUC15_00865, gnd (CUC15_01505). Alternatively: 6-Phospho-D-gluconate + NAD+ <=> D-Ribulose 5-phosphate + CO2 + NADH + H+ (R10221, EC 1.1.1.343). Catalysed by 6-phosphogluconate dehydrogenase: CUC15_00865, gnd.
Step 4: D-Ribulose 5-phosphate <=> D-Xylulose 5-phosphate (R01529, EC 5.1.3.1). Catalysed by ribulose-phosphate 3-epimerase: CUC15_08945.
Step 5: From the product of step 3: D-Ribulose 5-phosphate <=> D-Ribose 5-phosphate. D-Ribose 5-phosphate <=> D-Ribulose 5-phosphate (R01056, EC 5.3.1.6). Catalysed by ribose 5-phosphate isomerase A: CUC15_01490, CUC15_14820; ribose 5-phosphate isomerase B: rpiB (CUC15_17565).
Step 6: D-Ribose 5-phosphate + D-Xylulose 5-phosphate <=> Sedoheptulose 7-phosphate + D-Glyceraldehyde 3-phosphate. Sedoheptulose 7-phosphate + D-Glyceraldehyde 3-phosphate <=> D-Ribose 5-phosphate + D-Xylulose 5-phosphate (R01641, EC 2.2.1.1). Catalysed by transketolase: tkt (CUC15_01500), tkt (CUC15_16985), tkt (CUC15_17005).
Step 7: Sedoheptulose 7-phosphate + D-Glyceraldehyde 3-phosphate <=> D-Erythrose 4-phosphate + D-Fructose 6-phosphate (R08575, EC 2.2.1.2). Catalysed by transaldolase: fsa (CUC15_01510), fsa (CUC15_17635).
Step 8: D-Erythrose 4-phosphate + D-Xylulose 5-phosphate <=> D-Fructose 6-phosphate + D-Glyceraldehyde 3-phosphate. D-Fructose 6-phosphate + D-Glyceraldehyde 3-phosphate <=> D-Erythrose 4-phosphate + D-Xylulose 5-phosphate (R01067, EC 2.2.1.1). Catalysed by transketolase: tkt.
Step 9: D-Fructose 6-phosphate <=> alpha-D-Glucose 6-phosphate. alpha-D-Glucose 6-phosphate <=> D-Fructose 6-phosphate (R13199, EC 5.3.1.9). Catalysed by glucose-6-phosphate isomerase: CUC15_01515, CUC15_13310.
Step 10: alpha-D-Glucose 6-phosphate <=> beta-D-Glucose 6-phosphate (R02739, EC 5.3.1.9). Catalysed by glucose-6-phosphate isomerase: CUC15_01515, CUC15_13310.

[Catechol meta-cleavage, catechol => acetyl-CoA / 4-methylcatechol => propanoyl-CoA (module M00569, complete in this genome)]
Step 1: Catechol <=> 2-Hydroxymuconate semialdehyde. Catechol + Oxygen <=> 2-Hydroxymuconate semialdehyde (R00816, EC 1.13.11.2). Catalysed by catechol 2,3-dioxygenase: CUC15_03715; catechol 2,3-dioxygenase: CUC15_02010, CUC15_04985.
Step 2: 2-Hydroxymuconate semialdehyde <=> 2-Hydroxymuconate. 2-Hydroxymuconate semialdehyde + NAD+ + H2O <=> 2-Hydroxymuconate + NADH + H+ (R02762, EC 1.2.1.85). Catalysed by aminomuconate-semialdehyde/2-hydroxymuconate-6-semialdehyde dehydrogenase: CUC15_03665.
Step 3: 2-Hydroxymuconate <=> gamma-Oxalocrotonate (R03966, EC 5.3.2.6). Catalysed by 4-oxalocrotonate tautomerase: CUC15_03690.
Step 4: gamma-Oxalocrotonate <=> 2-Hydroxy-2,4-pentadienoate. gamma-Oxalocrotonate <=> 2-Hydroxy-2,4-pentadienoate + CO2 (R02602, EC 4.1.1.77). Catalysed by 2-oxo-3-hexenedioate decarboxylase: CUC15_03685.
Step 5: 2-Hydroxy-2,4-pentadienoate <=> 4-Hydroxy-2-oxopentanoate. 2-Hydroxy-2,4-pentadienoate + H2O <=> 4-Hydroxy-2-oxopentanoate (R02601, EC 4.2.1.80). Catalysed by 2-keto-4-pentenoate hydratase: CUC15_03670.
Step 6: 4-Hydroxy-2-oxopentanoate <=> Pyruvate + Acetaldehyde. Acetaldehyde + Pyruvate <=> 4-Hydroxy-2-oxopentanoate (R00750, EC 4.1.3.39). Catalysed by 4-hydroxy 2-oxovalerate aldolase: dmpG (CUC15_03680), CUC15_04785.
Step 7: Acetaldehyde <=> Acetyl-CoA. Acetaldehyde + CoA + NAD+ <=> Acetyl-CoA + NADH + H+ (R00228, EC 1.2.1.10). Catalysed by acetaldehyde/propanal dehydrogenase: CUC15_03675.
Step 8: New starting compound: 4-Methylcatechol <=> 2-Hydroxy-5-methyl-cis,cis-muconic semialdehyde. 4-Methylcatechol + Oxygen <=> 2-Hydroxy-5-methyl-cis,cis-muconic semialdehyde (R05295, EC 1.13.11.2). Catalysed by catechol 2,3-dioxygenase: CUC15_03715; catechol 2,3-dioxygenase: CUC15_02010, CUC15_04985.
Step 9: 2-Hydroxy-5-methyl-cis,cis-muconic semialdehyde <=> 2-Hydroxy-5-methyl-cis,cis-muconate. 2-Hydroxy-5-methyl-cis,cis-muconic semialdehyde + NAD+ + H2O <=> 2-Hydroxy-5-methyl-cis,cis-muconate + NADH + H+ (R05353, EC 1.2.1.85). Catalysed by aminomuconate-semialdehyde/2-hydroxymuconate-6-semialdehyde dehydrogenase: CUC15_03665.
Step 10: 2-Hydroxy-5-methyl-cis,cis-muconate <=> 2-Oxo-5-methyl-cis-muconate (R05389, EC 5.3.2.6). Catalysed by 4-oxalocrotonate tautomerase: CUC15_03690.
Step 11: 2-Oxo-5-methyl-cis-muconate <=> 2-Hydroxy-cis-hex-2,4-dienoate. 2-Oxo-5-methyl-cis-muconate <=> 2-Hydroxy-cis-hex-2,4-dienoate + CO2 (R05374, EC 4.1.1.77). Catalysed by 2-oxo-3-hexenedioate decarboxylase: CUC15_03685.
Step 12: 2-Hydroxy-cis-hex-2,4-dienoate <=> 4-Hydroxy-2-oxohexanoic acid. Reaction R05864. No gene is listed for this step.
Step 13: 4-Hydroxy-2-oxohexanoic acid <=> Pyruvate + Propanal. Reaction R05298. No gene is listed for this step.
Step 14: Propanal <=> Propanoyl-CoA. Propanal + NAD+ + CoA <=> Propanoyl-CoA + NADH + H+ (R09097, EC 1.2.1.87). Catalysed by acetaldehyde/propanal dehydrogenase: CUC15_03675.

[Methylcitrate cycle (module M00982, complete in this genome)]
Step 1: Oxaloacetate + Propanoyl-CoA <=> 2-Methylcitrate. 2-Methylcitrate + CoA <=> Propanoyl-CoA + Oxaloacetate + H2O (R00931, EC 2.3.3.5). Catalysed by 2-methylcitrate synthase: CUC15_12365.
Step 2: 2-Methylcitrate <=> 2-Methyl-trans-aconitate. Reaction R11263. No gene is listed for this step.
Step 3: 2-Methyl-trans-aconitate <=> (Z)-But-2-ene-1,2,3-tricarboxylate. Reaction R11264. No gene is listed for this step.
* Alternative to steps 2-3: 2-Methylcitrate <=> (Z)-But-2-ene-1,2,3-tricarboxylate. 2-Methylcitrate <=> (Z)-But-2-ene-1,2,3-tricarboxylate + H2O (R04424, EC 4.2.1.79). Catalysed by 2-methylcitrate dehydratase: prpD (CUC15_15400).
Step 4: (Z)-But-2-ene-1,2,3-tricarboxylate <=> (2S,3R)-3-Hydroxybutane-1,2,3-tricarboxylate. (2S,3R)-3-Hydroxybutane-1,2,3-tricarboxylate <=> (Z)-But-2-ene-1,2,3-tricarboxylate + H2O (R04425, EC 4.2.1.99). Catalysed by aconitate hydratase A / 2-methylisocitrate dehydratase: acnA (CUC15_09775).
Step 5: (2S,3R)-3-Hydroxybutane-1,2,3-tricarboxylate <=> Succinate. (2S,3R)-3-Hydroxybutane-1,2,3-tricarboxylate <=> Pyruvate + Succinate (R00409, EC 4.1.3.30). Catalysed by isocitrate/methylisocitrate lyase: CUC15_06460; methylisocitrate lyase: prpB (CUC15_15395).
Step 6: Succinate <=> Fumarate. Quinone + Succinate <=> Hydroquinone + Fumarate (R02164, EC 1.3.5.1). Catalysed by succinate dehydrogenase flavoprotein subunit: CUC15_12110; succinate dehydrogenase iron-sulfur subunit: CUC15_12105; succinate dehydrogenase cytochrome b subunit: CUC15_12115.
Step 7: Fumarate <=> (S)-Malate. (S)-Malate <=> Fumarate + H2O (R01082, EC 4.2.1.2). Catalysed by fumarate hydratase, class II: fumC (CUC15_07080).
Step 8: (S)-Malate <=> Oxaloacetate. (S)-Malate + NAD+ <=> Oxaloacetate + NADH + H+ (R00342, EC 1.1.1.37). Catalysed by malate dehydrogenase: mdh (CUC15_12355). Alternatively: (S)-Malate + Quinone <=> Oxaloacetate + Hydroquinone (R00361, EC 1.1.5.4). Catalysed by malate dehydrogenase (quinone): CUC15_19150.

[Formaldehyde assimilation, ribulose monophosphate pathway (module M00345, complete in this genome)]
Step 1: D-Ribulose 5-phosphate + Formaldehyde <=> D-arabino-Hex-3-ulose 6-phosphate (R05338, EC 4.1.2.43). Catalysed by 3-hexulose-6-phosphate synthase: hxlA (CUC15_15170).
Step 2: D-arabino-Hex-3-ulose 6-phosphate <=> D-Fructose 6-phosphate (R05339, EC 5.3.1.27). Catalysed by 6-phospho-3-hexuloisomerase: hxlB (CUC15_15175).
Step 3: D-Fructose 6-phosphate <=> D-Fructose 1,6-bisphosphate. ATP + D-Fructose 6-phosphate <=> ADP + D-Fructose 1,6-bisphosphate (R00756, EC 2.7.1.11). Catalysed by 6-phosphofructokinase 1: pfkA (CUC15_12385), pfkA (CUC15_16975).
Step 4: D-Fructose 1,6-bisphosphate <=> D-Glyceraldehyde 3-phosphate. D-Fructose 1,6-bisphosphate <=> Glycerone phosphate + D-Glyceraldehyde 3-phosphate (R01068, EC 4.1.2.13). Catalysed by fructose-bisphosphate aldolase, class II: fba (CUC15_17640).

[Phosphate acetyltransferase-acetate kinase pathway, acetyl-CoA => acetate (module M00579, complete in this genome)]
Step 1: Acetyl-CoA <=> Acetyl phosphate. Acetyl-CoA + Orthophosphate <=> CoA + Acetyl phosphate (R00230, EC 2.3.1.8). Catalysed by phosphate acetyltransferase: pta (CUC15_17730).
Step 2: Acetyl phosphate <=> Acetate. ATP + Acetate <=> ADP + Acetyl phosphate (R00315, EC 2.7.2.1). Catalysed by acetate kinase: CUC15_12570.

[Reductive pentose phosphate cycle (Calvin cycle) (module M00165, partly present)]
Step 1: CO2 + D-Ribulose 1,5-bisphosphate <=> 3-Phospho-D-glycerate. Reaction R00024. No gene is listed for this step.
Step 2: 3-Phospho-D-glycerate <=> 3-Phospho-D-glyceroyl phosphate. ATP + 3-Phospho-D-glycerate <=> ADP + 3-Phospho-D-glyceroyl phosphate (R01512, EC 2.7.2.3). Catalysed by phosphoglycerate kinase: pgk (CUC15_13875).
Step 3: 3-Phospho-D-glyceroyl phosphate <=> D-Glyceraldehyde 3-phosphate. D-Glyceraldehyde 3-phosphate + Orthophosphate + NAD+ <=> 3-Phospho-D-glyceroyl phosphate + NADH + H+ (R01061, EC 1.2.1.12, 1.2.1.59). Catalysed by glyceraldehyde 3-phosphate dehydrogenase (phosphorylating): gap (CUC15_13880); glyceraldehyde-3-phosphate dehydrogenase (NAD(P)+) (phosphorylating): CUC15_12325. Alternatively: D-Glyceraldehyde 3-phosphate + Orthophosphate + NADP+ <=> 3-Phospho-D-glyceroyl phosphate + NADPH + H+ (R01063, EC 1.2.1.59). Catalysed by glyceraldehyde-3-phosphate dehydrogenase (NAD(P)+) (phosphorylating): CUC15_12325.
Step 4: D-Glyceraldehyde 3-phosphate <=> Glycerone phosphate (R01015, EC 5.3.1.1). Catalysed by triosephosphate isomerase (TIM): CUC15_13870.
Step 5: D-Glyceraldehyde 3-phosphate + Glycerone phosphate <=> D-Fructose 1,6-bisphosphate. Reaction R01068 (fba), as in step 4 of module M00345.
Step 6: D-Fructose 1,6-bisphosphate <=> D-Fructose 6-phosphate. D-Fructose 1,6-bisphosphate + H2O <=> D-Fructose 6-phosphate + Orthophosphate (R00762, EC 3.1.3.11). Catalysed by fructose-1,6-bisphosphatase II: glpX (CUC15_01590), glpX (CUC15_17625).
Step 7: D-Fructose 6-phosphate + D-Glyceraldehyde 3-phosphate <=> D-Erythrose 4-phosphate + D-Xylulose 5-phosphate. Reaction R01067 (tkt), as in step 8 of module M00004.
Step 8: D-Erythrose 4-phosphate + Glycerone phosphate <=> Sedoheptulose 1,7-bisphosphate. Sedoheptulose 1,7-bisphosphate <=> Glycerone phosphate + D-Erythrose 4-phosphate (R01829, EC 4.1.2.13). Catalysed by fructose-bisphosphate aldolase, class II: fba.
Step 9: From the product of step 7: D-Erythrose 4-phosphate + D-Fructose 6-phosphate <=> Sedoheptulose 7-phosphate + D-Glyceraldehyde 3-phosphate. Reaction R08575 (fsa), as in step 7 of module M00004.
Step 10: From the product of step 8: Sedoheptulose 1,7-bisphosphate <=> Sedoheptulose 7-phosphate. Reaction R01845. No gene is listed for this step.
Step 11: Sedoheptulose 7-phosphate + D-Glyceraldehyde 3-phosphate <=> D-Ribose 5-phosphate + D-Xylulose 5-phosphate. Reaction R01641 (tkt), as in step 6 of module M00004.
Step 12: D-Ribose 5-phosphate <=> D-Ribulose 5-phosphate. Reaction R01056 (CUC15_01490, CUC15_14820, rpiB), as in step 5 of module M00004.
Step 13: From the product of step 11: D-Xylulose 5-phosphate <=> D-Ribulose 5-phosphate. Reaction R01529 (CUC15_08945), as in step 4 of module M00004.
Step 14: D-Ribulose 5-phosphate <=> D-Ribulose 1,5-bisphosphate. Reaction R01523. No gene is listed for this step.

[Reductive citrate cycle (Arnon-Buchanan cycle) (module M00173, partly present)]
Step 1: Acetyl-CoA <=> Pyruvate. Reaction R01196 or R10866. No gene is listed for this step.
Step 2: Pyruvate <=> Phosphoenolpyruvate. Reaction R00199 or R00206. No gene is listed for this step.
Step 3: Phosphoenolpyruvate <=> Oxaloacetate. Orthophosphate + Oxaloacetate <=> H2O + Phosphoenolpyruvate + CO2 (R00345, EC 4.1.1.31). Catalysed by phosphoenolpyruvate carboxylase: CUC15_16185.
* Alternative to steps 2-3: Pyruvate <=> Oxaloacetate. ATP + Pyruvate + HCO3- <=> ADP + Orthophosphate + Oxaloacetate (R00344, EC 6.4.1.1). Catalysed by pyruvate carboxylase: pyc (CUC15_08565).
Step 4: Oxaloacetate <=> (S)-Malate. Reaction R00342 (mdh), as in step 8 of module M00982.
Step 5: (S)-Malate <=> Fumarate. Reaction R01082 (fumC), as in step 7 of module M00982.
Step 6: Fumarate <=> Succinate. Reaction R02164 (CUC15_12110, CUC15_12105, CUC15_12115), as in step 6 of module M00982.
Step 7: Succinate <=> Succinyl-CoA. ATP + Succinate + CoA <=> ADP + Orthophosphate + Succinyl-CoA (R00405, EC 6.2.1.5). Catalysed by succinyl-CoA synthetase alpha subunit: CUC15_09105; succinyl-CoA synthetase beta subunit: CUC15_09100.
Step 8: Succinyl-CoA <=> 2-Oxoglutarate. Reaction R01197. No gene is listed for this step.
Step 9: 2-Oxoglutarate <=> Isocitrate. Isocitrate + NADP+ <=> 2-Oxoglutarate + CO2 + NADPH + H+ (R00267, EC 1.1.1.42). Catalysed by isocitrate dehydrogenase: CUC15_12360.
Step 10: Isocitrate <=> cis-Aconitate. Isocitrate <=> cis-Aconitate + H2O (R01900, EC 4.2.1.3). Catalysed by aconitate hydratase A / 2-methylisocitrate dehydratase: acnA.
Step 11: cis-Aconitate <=> Citrate. Citrate <=> cis-Aconitate + H2O (R01325, EC 4.2.1.3). Catalysed by aconitate hydratase A / 2-methylisocitrate dehydratase: acnA.
Step 12: Citrate <=> (3S)-Citryl-CoA. Reaction R01322. No gene is listed for this step.
Step 13: (3S)-Citryl-CoA <=> Oxaloacetate + Acetyl-CoA. Reaction R00354. No gene is listed for this step.

[Further reactions]
* Acetyl-CoA <=> Malonyl-CoA. ATP + Acetyl-CoA + HCO3- <=> ADP + Orthophosphate + Malonyl-CoA (R00742, EC 6.4.1.2). Catalysed by acetyl-CoA carboxylase, biotin carboxylase subunit: accC (CUC15_11065), CUC15_15985; acetyl-CoA carboxylase carboxyl transferase subunit alpha: CUC15_12390; acetyl-CoA carboxylase carboxyl transferase subunit beta: CUC15_12395; acetyl-CoA carboxylase biotin carboxyl carrier protein: CUC15_09840, accB (CUC15_11070), CUC15_15990.
* Propenoyl-CoA <=> Propanoyl-CoA. Propanoyl-CoA + NADP+ <=> Propenoyl-CoA + NADPH + H+ (R00919, EC 1.3.1.-). Catalysed by acrylyl-CoA reductase (NADPH): CUC15_10345.
* Crotonoyl-CoA <=> (S)-3-Hydroxybutanoyl-CoA. (S)-3-Hydroxybutanoyl-CoA <=> Crotonoyl-CoA + H2O (R03026, EC 4.2.1.17). Catalysed by enoyl-CoA hydratase: CUC15_12145.
* (S)-3-Hydroxybutanoyl-CoA <=> Acetoacetyl-CoA. (S)-3-Hydroxybutanoyl-CoA + NAD+ <=> Acetoacetyl-CoA + NADH + H+ (R01975, EC 1.1.1.35). Catalysed by 3-hydroxyacyl-CoA dehydrogenase: CUC15_13545.
* Acetoacetyl-CoA <=> Acetyl-CoA. 2 Acetyl-CoA <=> CoA + Acetoacetyl-CoA (R00238, EC 2.3.1.16, 2.3.1.9). Catalysed by acetyl-CoA C-acetyltransferase: CUC15_13735, CUC15_15275, CUC15_17685; acetyl-CoA acyltransferase: CUC15_13540.
* (R)-3-Hydroxybutanoyl-CoA <=> Crotonoyl-CoA. (R)-3-Hydroxybutanoyl-CoA <=> Crotonoyl-CoA + H2O (R03027, EC 4.2.1.55). Catalysed by 3-hydroxybutyryl-CoA dehydratase: CUC15_04015.
* Oxaloacetate + Acetyl-CoA <=> Citrate. Citrate + CoA <=> Acetyl-CoA + H2O + Oxaloacetate (R00351, EC 2.3.3.1, 2.3.3.5). Catalysed by citrate synthase: CUC15_15405; 2-methylcitrate synthase: CUC15_12365.
* Isocitrate <=> Oxalosuccinate. Isocitrate + NADP+ <=> Oxalosuccinate + NADPH + H+ (R01899, EC 1.1.1.42). Catalysed by isocitrate dehydrogenase: CUC15_12360.
* Oxalosuccinate <=> 2-Oxoglutarate. Oxalosuccinate <=> 2-Oxoglutarate + CO2 (R00268, EC 1.1.1.42). Catalysed by isocitrate dehydrogenase: CUC15_12360.
* 2-Oxoglutarate <=> L-Glutamate. L-Glutamate + NADP+ + H2O <=> 2-Oxoglutarate + Ammonia + NADPH + H+ (R00248, EC 1.4.1.4). Catalysed by glutamate dehydrogenase (NADP+): CUC15_18170.
* 5-Aminopentanoate <=> 5-Oxopentanoate. 5-Aminopentanoate + 2-Oxoglutarate <=> 5-Oxopentanoate + L-Glutamate (R02274, EC 2.6.1.48). Catalysed by 4-aminobutyrate aminotransferase / (S)-3-amino-2-methylpropionate transaminase / 5-aminovalerate transaminase: CUC15_15910.
* 5-Oxopentanoate <=> Glutarate. 5-Oxopentanoate + NAD+ + H2O <=> Glutarate + NADH + H+ (R02401, EC 1.2.1.20). Catalysed by succinate-semialdehyde dehydrogenase / glutarate-semialdehyde dehydrogenase: gabD (CUC15_05280), gabD (CUC15_15905).
* Glycine <=> L-Serine. 5,10-Methylenetetrahydrofolate + Glycine + H2O <=> Tetrahydrofolate + L-Serine (R00945, EC 2.1.2.1). Catalysed by glycine hydroxymethyltransferase: CUC15_17555.
* Hydroxypyruvate <=> D-Glycerate. D-Glycerate + NAD+ <=> Hydroxypyruvate + NADH + H+ (R01388, EC 1.1.1.26). Catalysed by glyoxylate reductase: CUC15_13385.
* D-Glycerate <=> 2-Phospho-D-glycerate. D-Glycerate + ATP <=> 2-Phospho-D-glycerate + ADP (R08572, EC 2.7.1.165). Catalysed by glycerate 2-kinase: CUC15_15435.
* 2-Phospho-D-glycerate <=> Phosphoenolpyruvate. 2-Phospho-D-glycerate <=> Phosphoenolpyruvate + H2O (R00658, EC 4.2.1.11). Catalysed by enolase 1/2/3: CUC15_13860.
* trans-Cinnamate <=> cis-3-(3-Carboxyethenyl)-3,5-cyclohexadiene-1,2-diol. trans-Cinnamate + Oxygen + NADH + H+ <=> cis-3-(3-Carboxyethenyl)-3,5-cyclohexadiene-1,2-diol + NAD+ (R06783, EC 1.14.12.19). Catalysed by 3-phenylpropionate/trans-cinnamate dioxygenase ferredoxin reductase component: CUC15_04770; 3-phenylpropionate/trans-cinnamate dioxygenase ferredoxin component: CUC15_04765.
* 2-(1,2-Epoxy-1,2-dihydrophenyl)acetyl-CoA <=> 2-Oxepin-2(3H)-ylideneacetyl-CoA (R09837, EC 5.3.3.18). Catalysed by 2-(1,2-epoxy-1,2-dihydrophenyl)acetyl-CoA isomerase: CUC15_15255, CUC15_15265.
* 3-Oxo-5,6-dehydrosuberyl-CoA <=> 5-Carboxy-2-pentenoyl-CoA. 3-Oxo-5,6-dehydrosuberyl-CoA + CoA <=> 5-Carboxy-2-pentenoyl-CoA + Acetyl-CoA (R09839, EC 2.3.1.223). Catalysed by 2-(1,2-epoxy-1,2-dihydrophenyl)acetyl-CoA isomerase: CUC15_15255, CUC15_15265.
* (3S)-3-Hydroxyadipyl-CoA <=> 3-Oxoadipyl-CoA. (3S)-3-Hydroxyadipyl-CoA + NAD+ <=> 3-Oxoadipyl-CoA + NADH + H+ (R06941, EC 1.1.1.157). Catalysed by 3-hydroxybutyryl-CoA dehydrogenase: CUC15_15865, CUC15_17680.
* 3-Oxoadipyl-CoA <=> Succinyl-CoA. Succinyl-CoA + Acetyl-CoA <=> CoA + 3-Oxoadipyl-CoA (R00829, EC 2.3.1.16). Catalysed by acetyl-CoA acyltransferase: CUC15_13540.
* Acetate <=> Acetyl-CoA. ATP + Acetate + CoA <=> AMP + Diphosphate + Acetyl-CoA (R00235, EC 6.2.1.1). Catalysed by acetyl-CoA synthetase: CUC15_00105, CUC15_15015, CUC15_15600.
* Formate + Tetrahydrofolate <=> 10-Formyltetrahydrofolate. Tetrahydrofolate + Formate + ATP <=> ADP + Orthophosphate + 10-Formyltetrahydrofolate (R00943, EC 6.3.4.3). Catalysed by formate--tetrahydrofolate ligase: CUC15_06365.
* 10-Formyltetrahydrofolate <=> 5,10-Methenyltetrahydrofolate. 5,10-Methenyltetrahydrofolate + H2O <=> 10-Formyltetrahydrofolate + H+ (R01655, EC 3.5.4.9). Catalysed by methylenetetrahydrofolate dehydrogenase (NADP+) / methenyltetrahydrofolate cyclohydrolase: CUC15_11050.
* 5,10-Methenyltetrahydrofolate <=> 5,10-Methylenetetrahydrofolate. 5,10-Methylenetetrahydrofolate + NADP+ <=> 5,10-Methenyltetrahydrofolate + NADPH (R01220, EC 1.5.1.5). Catalysed by methylenetetrahydrofolate dehydrogenase (NADP+) / methenyltetrahydrofolate cyclohydrolase: CUC15_11050.
* (2R)-O-Phospho-3-sulfolactate <=> (2R)-3-Sulfolactate. (2R)-O-Phospho-3-sulfolactate + H2O <=> (2R)-3-Sulfolactate + Orthophosphate (R05789, EC 3.1.3.71). Catalysed by 2-phosphosulfolactate phosphatase: CUC15_15370.
* (2R)-3-Sulfolactate <=> 3-Sulfopyruvate. (2R)-3-Sulfolactate + NAD+ <=> 3-Sulfopyruvate + NADH + H+ (R07136, EC 1.1.1.37). Catalysed by malate dehydrogenase: mdh.
* L-Aspartate <=> 4-Phospho-L-aspartate. ATP + L-Aspartate <=> ADP + 4-Phospho-L-aspartate (R00480, EC 2.7.2.4). Catalysed by aspartate kinase: CUC15_09425, CUC15_11005.
* 4-Phospho-L-aspartate <=> L-Aspartate 4-semialdehyde. L-Aspartate 4-semialdehyde + Orthophosphate + NADP+ <=> 4-Phospho-L-aspartate + NADPH + H+ (R02291, EC 1.2.1.11). Catalysed by aspartate-semialdehyde dehydrogenase: asd (CUC15_09420).
* p-Cumate <=> cis-2,3-Dihydroxy-2,3-dihydro-p-cumate. p-Cumate + Oxygen + NADH + H+ <=> cis-2,3-Dihydroxy-2,3-dihydro-p-cumate + NAD+ (R05247, EC 1.14.12.25). Catalysed by p-cumate 2,3-dioxygenase subunit alpha: CUC15_03700; p-cumate 2,3-dioxygenase subunit beta: CUC15_03705.
* Ascorbate <=> L-Ascorbate 6-phosphate. Protein N(pi)-phospho-L-histidine + Ascorbate <=> Protein histidine + L-Ascorbate 6-phosphate (R07671, EC 2.7.1.194). Catalysed by ascorbate PTS system EIIB component: CUC15_16995; ascorbate PTS system EIIC component: CUC15_16990.
* L-Xylulose 5-phosphate <=> L-Ribulose 5-phosphate. L-Ribulose 5-phosphate <=> L-Xylulose 5-phosphate (R03244, EC 5.1.3.22). Catalysed by L-ribulose-5-phosphate 3-epimerase: CUC15_16590.
* L-Ribulose 5-phosphate <=> D-Xylulose 5-phosphate (R05850, EC 5.1.3.4). Catalysed by L-ribulose-5-phosphate 4-epimerase: araD (CUC15_16450).
* D-Galacturonate <=> D-Tagaturonate (R01983, EC 5.3.1.12). Catalysed by glucuronate isomerase: CUC15_00860.
* 3-Oxopropanoate <=> Acetyl-CoA. 3-Oxopropanoate + CoA + NAD+ <=> Acetyl-CoA + CO2 + NADH + H+ (R00705, EC 1.2.1.18, 1.2.1.27). Catalysed by malonate-semialdehyde dehydrogenase (acetylating) / methylmalonate-semialdehyde dehydrogenase: mmsA (CUC15_16835), mmsA (CUC15_19190).
* 3-Oxopropanoate <=> Acetyl-CoA. 3-Oxopropanoate + CoA + NADP+ <=> Acetyl-CoA + CO2 + NADPH + H+ (R00706, EC 1.2.1.18). Catalysed by malonate-semialdehyde dehydrogenase (acetylating) / methylmalonate-semialdehyde dehydrogenase: mmsA.
* Oxaloacetate <=> Phosphoenolpyruvate. ATP + Oxaloacetate <=> ADP + Phosphoenolpyruvate + CO2 (R00341, EC 4.1.1.49). Catalysed by phosphoenolpyruvate carboxykinase (ATP): pckA (CUC15_13200).
* Sulfate <=> Adenylyl sulfate. ATP + Sulfate <=> Diphosphate + Adenylyl sulfate (R00529, EC 2.7.7.4). Catalysed by sulfate adenylyltransferase: sat (CUC15_14710).
* Adenylyl sulfate <=> 3'-Phosphoadenylyl sulfate. ATP + Adenylyl sulfate <=> ADP + 3'-Phosphoadenylyl sulfate (R00509, EC 2.7.1.25). Catalysed by adenylylsulfate kinase: cysC (CUC15_14705).
* Ectoine <=> N(alpha)-Acetyl-L-2,4-diaminobutyrate. Ectoine + H2O <=> N(alpha)-Acetyl-L-2,4-diaminobutyrate (R09800, EC 3.5.4.44). Catalysed by ectoine hydrolase: CUC15_04445.
* Acetaldehyde <=> Acetate. Acetaldehyde + NAD+ + H2O <=> Acetate + NADH + H+ (R00710, EC 1.2.1.3). Catalysed by aldehyde dehydrogenase (NAD+): CUC15_06180, CUC15_10950.
